One subsystem of 2702.525 (emmamglass/bacterialvaginosis_interactions), a genome-scale metabolic model of Gardnerella vaginalis: 7 reactions and 7 genes.
The model file names no subsystems; reactions are grouped by the subsystem or pathway that their identifiers have in BiGG, VMH, KEGG or MetaCyc, so a group may be only a fragment of its pathway.
Identifiers like gvh:HMPREF9231_0870 are KEGG genes, often of other species, which seem to stand in for this genome's matching genes.

1. L-Fuconate hydro-lyase, EC 4.2.1.68
   L-Fuconate → 2-Dehydro-3-deoxy-L-fuconate + H2O  (cytosol)
   Genes: gvh:HMPREF9231_0870

2. L-fucose:NAD+ 1-oxidoreductase, EC 1.1.1.122
   L-Fucose + NAD ⇌ L-Fucono-1,5-lactone + NADH + H+  (cytosol)
   Genes: gvg:HMPREF0421_20694

3. D-Fructose 1-phosphate D-glyceraldehyde-3-phosphate-lyase, EC 4.1.2.13
   D-fructose-1-phosphate ⇌ D-Glyceraldehyde + Glycerone-phosphate  (cytosol)
   Genes: gvh:HMPREF9231_1338

4. L-Fuculose-1-Phosphate Lactaldehyde-Lyase, EC 4.1.2.17
   L-Fuculose1-phosphate ⇌ Glycerone-phosphate + L-Lactaldehyde  (cytosol)
   Genes: rpne:NCTC8284_00979

5. Mannose-1-Phosphate Guanylyltransferase, EC 2.7.7.13
   D-Mannose1-phosphate + GTP → GDP-mannose + PPi  (cytosol)
   Genes: ful:C4N20_04100

6. D-Mannose 6-phosphate 1,6-phosphomutase, EC 5.4.2.8
   D-Mannose1-phosphate ⇌ D-mannose-6-phosphate  (cytosol)
   Genes: hea:HL652_03140

7. ATP:D-fructose 6-phosphotransferase, EC 2.7.1.1, 2.7.1.4
   ATP + D-Fructose ⇌ ADP + H+ + 6-O-phosphonato-beta-D-fructofuranose  (cytosol)
   Genes: gvh:HMPREF9231_0350

Subsystem: Fructose and mannose metabolism